uracil degradation I (reductive) in an organism that the file does not name
Subsystem of Halo_GEM_v1.2 (Halo-GEM), a genome-scale metabolic model of an organism that the file does not name. It holds 3 reactions and 4 genes.

1. dihydrouracil dehydrogenase;dihydropyrimidine dehydrogenase;dihydropyrimidine dehydrogenase (NADP+) (1.3.1.2-RXN), EC 1.3.1.2
   5,6-dihydrouracil + NADP+ ⇌ NADPH + H+ + Uracil  (cytosol)
   Genes: TD01GL003346 or TD01GL003347

2. dihydropyrimidinase;dihydrouracil amidohydrolase;5,6-dihydrouracil dihydropyrimidinase;dihydrouracil hydrolase;dihydropyrimidase (DIHYDROPYRIMIDINASE-RXN), EC 3.5.2.2
   H2O + 5,6-dihydrouracil ⇌ 3-ureidopropanoate + H+  (cytosol)
   Genes: TD01GL003345

3. beta-ureidopropionase;beta-alanine synthase (BETA-UREIDOPROPIONASE-RXN), EC 3.5.1.6
   3-ureidopropanoate + H2O + 2 H+ → ammonium + Beta-Alanine + CO2  (cytosol)
   Genes: TD01GL003344